Pantothenate and CoA biosynthesis in Ruthenibacterium lactatiformans (metagenomic species pangenome msp_0172)
Subsystem of Gut microbiome atlas model msp_0172, a genome-scale metabolic model of Ruthenibacterium lactatiformans (metagenomic species pangenome msp_0172). It holds 12 reactions.
The model file names no subsystems; reactions are grouped by the subsystem or pathway that their identifiers have in BiGG, VMH, KEGG or MetaCyc, so a group may be only a fragment of its pathway.

- 2 Pyruvate + H+ -> CO2 + ALCTT in the cytosol. 2-Acetolactate pyruvate-lyase (carboxylating) (EC 2.2.1.6, 4.1.3.18), no gene assigned.
- NADPH + H+ + ALCTT -> NADP + 2,3-Dihydroxy-isovalerate in the cytosol. 2,3-Dihydroxy-3-methylbutanoate:NADP+ oxidoreductase (isomerizing) (EC 1.1.1.86), no gene assigned.
- 2,3-Dihydroxy-isovalerate -> H2O + 3-Methyl-2-oxobutanoate in the cytosol. 2,3-Dihydroxy-3-methylbutanoate hydro-lyase (EC 4.2.1.9), no gene assigned.
- NADPH + H+ + 2-Dehydropantoate -> NADP + Pantoate in the cytosol. (R)-Pantoate:NADP+ 2-oxidoreductase (EC 1.1.1.169), no gene assigned.
- ATP + Pantetheine -> ADP + Phosphopantetheine in the cytosol. ATP:pantothenate 4'-phosphotransferase (EC 2.7.1.33, 2.7.1.34), no gene assigned.
- ATP + Phosphopantetheine <-> PPi + Dephospho-CoA in the cytosol. ATP:pantetheine-4'-phosphate adenylyltransferase (EC 2.7.7.3), no gene assigned.
- ATP + Dephospho-CoA -> ADP + CoA in the cytosol. ATP:dephospho-CoA 3'-phosphotransferase (EC 2.7.1.24), no gene assigned.
- ATP + N-Pantothenoylcysteine <-> ADP + (R)-4'-Phosphopantothenoyl-L-cysteine in the cytosol. ATP:pantothenate 4'-phosphotransferase (EC 2.7.1.33), no gene assigned.
- H+ + (R)-4'-Phosphopantothenoyl-L-cysteine -> CO2 + Phosphopantetheine in the cytosol. N-[(R)-4'-Phosphopantothenoyl]-L-cysteine carboxy-lyase (EC 4.1.1.36), no gene assigned.
- ATP + PAN -> ADP + 4-phosphopantothenate in the cytosol. ATP:pantothenate 4'-phosphotransferase (EC 2.7.1.33), no gene assigned.
- H2O + ACP -> Phosphopantetheine + apo-ACP in the cytosol. [Acyl-carrier-protein] 4'-pantetheine-phosphohydrolase (EC 3.1.4.14), no gene assigned.
- CoA + apo-ACP -> Adenosine 3-5-bisphosphate + ACP in the cytosol. CoA:apo-[acyl-carrier-protein] pantetheinephosphotransferase (EC 2.7.8.7), no gene assigned.